A KEGG organism pathway
Organism: Streptomyces sp. YIM 121038 (Prokaryotes > Bacteria > Actinomycetota > Streptomyces)
Derived from the reference map by orthology, which does not show that the pathway is active here.

## Reaction sequence 1
1) Phosphatidate => CDP-diacylglycerol. CTP + Phosphatidate <=> Diphosphate + CDP-diacylglycerol (R01799, EC 2.7.7.41). Catalysed by phosphatidate cytidylyltransferase: cdsA1 (C9F11_28640), cdsA2 (C9F11_29205).
2) CDP-diacylglycerol => Phosphatidylserine. CDP-diacylglycerol + L-Serine <=> CMP + Phosphatidylserine (R01800, EC 2.7.8.8). Catalysed by CDP-diacylglycerol---serine O-phosphatidyltransferase: C9F11_32115.
3) Phosphatidylserine => Phosphatidylethanolamine. Phosphatidylserine <=> Phosphatidylethanolamine + CO2 (R02055, EC 4.1.1.65). Catalysed by phosphatidylserine decarboxylase: C9F11_32120.

## Further reactions
- 1,2-Diacyl-sn-glycerol => Phosphatidate. ATP + 1,2-Diacyl-sn-glycerol <=> ADP + Phosphatidate (R02240, EC 2.7.1.107). Catalysed by diacylglycerol kinase (ATP): dagK1 (C9F11_08525).
- Phosphatidylcholine => Choline phosphate + 1,2-Diacyl-sn-glycerol. Phosphatidylcholine + H2O <=> 1,2-Diacyl-sn-glycerol + Choline phosphate (R01312, EC 3.1.4.3). Catalysed by phospholipase C: plcN1 (C9F11_28520), plcN2 (C9F11_32870).
- sn-Glycero-3-phosphocholine => sn-Glycerol 3-phosphate + Choline. sn-Glycero-3-phosphocholine + H2O <=> Choline + sn-Glycerol 3-phosphate (R01030, EC 3.1.4.46). Catalysed by glycerophosphoryl diester phosphodiesterase: ugpQ1 (C9F11_07430), glpQ1 (C9F11_08195), ugpQ2 (C9F11_11000), glpQ2 (C9F11_12750), glpQ3 (C9F11_20315), ugpQ3 (C9F11_37070).
- sn-Glycerol 3-phosphate <=> Glycerone phosphate. sn-Glycerol 3-phosphate + NAD+ <=> Glycerone phosphate + NADH + H+ (R00842, EC 1.1.1.94). Catalysed by glycerol-3-phosphate dehydrogenase (NAD(P)+): gpsA (C9F11_28910).
- 1-Acyl-sn-glycerol 3-phosphate => Phosphatidate. Phosphatidate + CoA <=> 1-Acyl-sn-glycerol 3-phosphate + Acyl-CoA (R02241, EC 2.3.1.51). Catalysed by 1-acyl-sn-glycerol-3-phosphate acyltransferase: plsC1 (C9F11_06095), plsC2 (C9F11_08200), plsC3 (C9F11_09595), plsC4 (C9F11_11925), plsC7 (C9F11_37075).
- Glycerone phosphate => sn-Glycerol 1-phosphate. sn-Glycerol 1-phosphate + NAD+ <=> Glycerone phosphate + NADH + H+ (R05679, EC 1.1.1.261). Catalysed by glycerol-1-phosphate dehydrogenase [NAD(P)+]: egsA (C9F11_33295).
- Glycerone phosphate => sn-Glycerol 1-phosphate. sn-Glycerol 1-phosphate + NADP+ <=> Glycerone phosphate + NADPH + H+ (R05680, EC 1.1.1.261). Catalysed by glycerol-1-phosphate dehydrogenase [NAD(P)+]: egsA.
- sn-Glycerol 3-phosphate <=> Glycerone phosphate. sn-Glycerol 3-phosphate + NADP+ <=> Glycerone phosphate + NADPH + H+ (R00844, EC 1.1.1.94). Catalysed by glycerol-3-phosphate dehydrogenase (NAD(P)+): gpsA.
- sn-Glycerol 3-phosphate <=> Glycerone phosphate. sn-Glycerol 3-phosphate + FAD <=> Glycerone phosphate + FADH2 (R00848, EC 1.1.5.3). Catalysed by glycerol-3-phosphate dehydrogenase: glpD1 (C9F11_08680), glpD2 (C9F11_24945), lhgO2 (C9F11_33805).
- Phosphatidylethanolamine => Ethanolamine phosphate + 1,2-Diacyl-sn-glycerol. Phosphatidylethanolamine + H2O <=> 1,2-Diacyl-sn-glycerol + Ethanolamine phosphate (R02052, EC 3.1.4.3). Catalysed by phospholipase C: plcN1, plcN2.
- sn-Glycero-3-phosphoethanolamine => Ethanolamine + sn-Glycerol 3-phosphate. sn-Glycero-3-phosphoethanolamine + H2O <=> Ethanolamine + sn-Glycerol 3-phosphate (R01470, EC 3.1.4.46). Catalysed by glycerophosphoryl diester phosphodiesterase: ugpQ1, glpQ1, ugpQ2, glpQ2, glpQ3, ugpQ3.
- CDP-diacylglycerol => Phosphatidylglycerophosphate. CDP-diacylglycerol + sn-Glycerol 3-phosphate <=> CMP + Phosphatidylglycerophosphate (R01801, EC 2.7.8.5). Catalysed by CDP-diacylglycerol---glycerol-3-phosphate 3-phosphatidyltransferase: pgsA4 (C9F11_29625).
- Phosphatidylglycerol => 1,2-Diacyl-sn-glycerol + 1,2-Diacyl-sn-glycerol. Phosphatidylglycerol + H2O <=> 1,2-Diacyl-sn-glycerol + sn-Glycerol 3-phosphate (R02027, EC 3.1.4.3). Catalysed by phospholipase C: plcN1, plcN2.
- CDP-diacylglycerol + Phosphatidylglycerol => Cardiolipin. Phosphatidylglycerol + CDP-diacylglycerol <=> Cardiolipin + CMP (R02030, EC 2.7.8.41). Catalysed by cardiolipin synthase (CMP-forming): pgsA1 (C9F11_07195), pgsA3 (C9F11_22620).

## Other genes on the map
- C9F11_12405: haloacid dehalogenase-like hydrolase [K21830; EC 3.1.3.75]

This pathway is Glycerophospholipid metabolism - Streptomyces sp. YIM 121038.
KEGG pathway styi00564
Class: Metabolism > Lipid metabolism

## Modules complete in this genome
- Phosphatidylethanolamine (PE) biosynthesis, PA => PS => PE (M00093)
